Folate Biosynthesis (SMP0428138)

Organism: Bacteroides sp. 3_1_19
Category: Metabolite Pathway / Metabolic
Propagated by homology from SMP0000925

Description
The biosynthesis of folic acid begins as a product of purine nucleotides de novo biosynthesis pathway. Purine nucleotides are involved in a reaction with water through a GTP cyclohydrolase 1 protein complex, resulting in a hydrogen ion, formic acid and 7,8-dihydroneopterin 3-triphosphate. The latter compound is dephosphorylated through a dihydroneopterin triphosphate pyrophosphohydrolase resulting in the release of a pyrophosphate, hydrogen ion and 7,8-dihydroneopterin 3-phosphate. The latter product reacts with water spontaneously resulting in the release of a phosphate and a 7,8 -dihydroneopterin. 7,8 -dihydroneopterin reacts with a dihydroneopterin aldolase, releasing a glycoaldehyde and 6-hydroxymethyl-7,9-dihydropterin. Continuing, 6-hydroxymethyl-7,9-dihydropterin is phosphorylated with a ATP-driven 6-hydroxymethyl-7,8-dihydropterin pyrophosphokinase resulting in a (2-amino-4-hydroxy-7,8-dihydropteridin-6-yl)methyl diphosphate. Chorismate is metabolized by reacting with L-glutamine through a 4-amino-4-deoxychorismate synthase resulting in L-glutamic acid and 4-amino-4-deoxychorismate. The latter product is then catalyzed via an aminodeoxychorismate lyase resulting in pyruvic acid, hydrogen ion and p-aminobenzoic acid. (2-amino-4-hydroxy-7,8-dihydropteridin-6-yl)methyl diphosphate and p-aminobenzoic acid react with the help of a dihydropteroate synthase resulting in pyrophosphate and 7,8-dihydropteroic acid. This compound then reacts with L-glutamic acid through an ATP driven bifunctional folylpolyglutamate synthease / dihydrofolate synthease resulting in a 7,8-dihydrofolate monoglutamate. 7,8-dihydrofolate monoglutamate is then reduced via a NADPH mediated dihydrofolate reductase resulting in a tetrahydrofate which will continue and become a metabolite of the folate pathway